Vitamin B12 metabolism in Streptococcus pneumoniae EU NP04
Subsystem of AGORA2 Streptococcus pneumoniae EU NP04, a genome-scale metabolic model of Streptococcus pneumoniae EU NP04, version 2.01. It holds 11 reactions and 1 gene.

reaction | equation | compartment | EC | gene rule | PMID
ADCYRS: adenosylcobyric acid synthase (glutamine-hydrolysing) | Adenosyl cobyrinate diamide + 4 ATP + 4 L-glutamine + 4 H2O -> adenosyl-cobyric acid + 4 ADP + 4 L-glutamate + 4 H+ + 4 phosphate | cytosol | 6.3.5.10 | 760880.3.1612.peg | -
CBIAT: Cobinamide adenyltransferase | ATP + Cobinamide + H+ <-> Adenosyl cobinamide + triphosphate(5-) | cytosol | 2.5.1.17 | - | -
ADOCBIK: Adenosyl cobinamide kinase | Adenosyl cobinamide + ATP -> Adenosyl cobinamide phosphate + ADP + H+ | cytosol | 2.7.1.156 | - | -
ACBIPGT: Adenosyl cobinamide phosphate guanyltransferase | Adenosyl cobinamide phosphate + GTP + H+ -> Adenosine-GDP-cobinamide + Diphosphate | cytosol | 2.7.1.156 | - | -
ADOCBLS: Adenosylcobalamin 5-phosphate synthase | Adenosine-GDP-cobinamide + N1-(alpha-D-ribosyl)-5,6-dimethylbenzimidazole -> Adenosylcobalamin + GMP + H+ | cytosol | 3.1.3.73 | - | -
CPPPGO2: Oxygen Independent coproporphyrinogen-III oxidase | 2 S-Adenosyl-L-methionine + Coproporphyrinogen III -> 2 CO2 + 2 5-Deoxyadenosine + 2 L-methionine + Protoporphyrinogen IX | cytosol | 1.3.99.22 | - | -
PPPGO3: protoporphyrinogen oxidase (anaerobic) | 3 Fumarate + Protoporphyrinogen IX -> Protoporphyrin + 3 Succinate | cytosol | 1.3.3.4 | - | -
RZ5PP: alpha-ribazole 5-phosphate phosphatase | N1-(5-Phospho-alpha-D-ribosyl)-5,6-dimethylbenzimidazole + H2O -> phosphate + N1-(alpha-D-ribosyl)-5,6-dimethylbenzimidazole | cytosol | 3.1.3.- | - | -
UPP3MT: uroporphyrinogen methyltransferase | 2 S-Adenosyl-L-methionine + Uroporphyrinogen III -> 2 S-Adenosyl-L-homocysteine + dihydrosirohydrochlorin + H+ | cytosol | 2.1.1.107 | - | -
SHCHD2: sirohydrochlorin dehydrogenase (NAD) | dihydrosirohydrochlorin + NAD+ -> H+ + NADH + sirohydrochlorin | cytosol | 1.3.1.76, 2.1.1.107 | - | -
SHCHF: sirohydrochlorin ferrochelatase | Fe2+ + sirohydrochlorin -> 3 H+ + Siroheme | cytosol | 2.1.1.107, 1.3.1.76, 4.99.1.4 | - | -